KBase model GCF_000017425.1, a genome-scale metabolic model of Bacillus cytotoxicus NVH 391-98: subsystems with one or two reactions
The model file names no subsystems; reactions are grouped by the subsystem or pathway that their identifiers have in BiGG, VMH, KEGG or MetaCyc, so a group may be only a fragment of its pathway.

Biosynthesis of siderophore group nonribosomal peptides
1. Isochorismate pyruvate-hydrolase (rxn02177_c0), EC 3.3.2.1
   H2O + Isochorismate -> Pyruvate + 2,3-Dihydroxy-2,3-dihydrobenzoate  (cytosol)
   Genes: BCER98_RS01765

S-adenosyl-L-methionine cycle I
1. S-ribosylhomocysteine lyase (rxn05958_c0), EC 4.4.1.21
   S-Ribosylhomocysteine -> Homocysteine + 4-5-dihydroxy-2-3-pentanedione  (cytosol)
   Genes: luxS [BCER98_RS17405]

glycerol-3-phosphate to cytochrome bo oxidase electron transfer
1. sn-glycerol 3-phosphate:ubiquinone-8 oxidoreductase (rxn08556_c0), EC 1.1.5.3, 1.1.99.5
   Glycerol-3-phosphate + Ubiquinone-8 -> Glycerone-phosphate + Ubiquinol-8  (cytosol)
   Genes: BCER98_RS04500
2. anaerobic glycerol-3-phosphate dehydrogenase (rxn08558_c0), EC 1.1.5.3, 1.1.99.5
   Glycerol-3-phosphate + 2-Demethylmenaquinone 8 -> Glycerone-phosphate + 2-Demethylmenaquinol 8  (cytosol)
   Genes: BCER98_RS04500

(aminomethyl)phosphonate degradation
1. diphosphate phosphohydrolase (rxn00001_c0), EC 3.6.1.1
   H2O + PPi -> 2 Phosphate + H+  (cytosol)
   Genes: ppaC [BCER98_RS09900]

Methionine Metabolism
1. L-Serine hydro-lyase (adding homocysteine) (rxn00953_c0), EC 4.2.1.22
   L-Serine + Homocysteine <-> H2O + Cystathionine  (cytosol)
   Genes: BCER98_RS15560

Cysteine Metabolism
1. O3-acetyl-L-serine:thiosulfate 2-amino-2-carboxyethyltransferase (reducing, L-cysteine-forming) (rxn05733_c0), EC 2.5.1.47, 2.5.1.49
   H2S2O3 + O-Acetyl-L-serine + trdrd -> Acetate + H+ + Sulfite + L-Cysteine + trdox  (cytosol)
   Genes: cysK [BCER98_RS07575] and cysK [BCER98_RS00380]

Ascorbate and aldarate metabolism
1. L-gulono-1,4-lactone:oxygen 2-oxidoreductase (rxn02279_c0), EC 1.1.3.8
   O2 + L-Gulonolactone -> H2O2 + L-xylo-Hexulonolactone  (cytosol)
   Genes: BCER98_RS03205
2. rxn00449 (rxn00449_c0), EC 1.1.3.8
   L-Ascorbate + H+ <-> L-xylo-Hexulonolactone  (cytosol)
   Genes: BCER98_RS03205

Taurine and hypotaurine metabolism
1. ATP:acetate phosphotransferase (rxn00225_c0), EC 2.7.2.1, 2.7.2.15
   ATP + Acetate <-> ADP + Acetylphosphate  (cytosol)
   Genes: ackA [BCER98_RS16685]
2. acetyl-CoA:phosphate acetyltransferase (rxn00173_c0), EC 2.3.1.8
   Phosphate + Acetyl-CoA <-> CoA + Acetylphosphate  (cytosol)
   Genes: pta [BCER98_RS19675]

Inositol phosphate metabolism
1. 1D-myo-Inositol 1-phosphate phosphohydrolase (rxn00881_c0), EC 3.1.3.25
   H2O + Inositol 1-phosphate -> Phosphate + L-Inositol  (cytosol)
   Genes: BCER98_RS13460
2. 1D-myo-Inositol 4-phosphate phosphohydrolase (rxn00882_c0), EC 3.1.3.25
   H2O + Inositol 4-phosphate -> Phosphate + L-Inositol  (cytosol)
   Genes: BCER98_RS13460

Purine and Pyrimidine Biosynthesis
1. dihydroorotic acid (menaquinone-8) (rxn08336_c0), EC 1.3.3.1
   S-Dihydroorotate + Menaquinone 8 -> Orotate + Menaquinol 8  (cytosol)
   Genes: pyrK [BCER98_RS12825] and pyrD [BCER98_RS12820]

Naphthalene degradation
1. rxn04713 (rxn04713_c0), EC 2.8.3.-
   Succinyl-CoA + Naphthyl-2-methyl-succinic acid <-> Succinate + Naphthyl-2-methyl-succinyl-CoA  (cytosol)
   Genes: BCER98_RS08760 and BCER98_RS08755

poly(ribitol phosphate) wall teichoic acid biosynthesis I (B. subtilis)
1. UDP-N-acetyl-D-mannosamine:N-acetyl-beta-D-glucosaminyldiphosphoundecaprenol beta-1,4-N-acetylmannosaminyltransferase (rxn03852_c0), EC 2.4.1.187
   UDP-N-acetyl-D-mannosamine + Undecaprenyl diphospho N-acetyl-glucosamine <-> UDP + N-Acetyl-beta-D-mannosaminyl-1,4-N-acetyl-D- glucosaminyldiphosphoundecaprenol  (cytosol)
   Genes: BCER98_RS19805

Phosphonate and phosphinate metabolism
1. (2-Aminoethyl)phosphonate:pyruvate aminotransferase (rxn02900_c0), EC 2.6.1.37
   Pyruvate + Ciliatine <-> L-Alanine + Phosphonoacetaldehyde  (cytosol)
   Genes: phnW [BCER98_RS05710]
2. 2-Phosphonoacetaldehyde phosphonohydrolase (rxn00537_c0), EC 3.11.1.1
   H2O + Phosphonoacetaldehyde -> Phosphate + H+ + Acetaldehyde  (cytosol)
   Genes: phnX [BCER98_RS05705]

glycerol degradation I
1. glycerol transport in/out via diffusion reversible (rxn05581_c0)
   Glycerol [cytosol] <-> Glycerol [extracellular space]
   Genes: BCER98_RS04490

Teichoic acid biosynthesis
1. trans-hexaprenyltranstransferase (rxn03891_c0), EC 2.5.1.-, 2.5.1.30
   Isopentenyldiphosphate + all-trans-Hexaprenyl diphosphate -> PPi + H+ + all-trans-Heptaprenyl diphosphate  (cytosol)
   Genes: BCER98_RS06600 and hepT [BCER98_RS06610]

superpathway of phospholipid biosynthesis I (bacteria)
1. acyl-CoA:sn-glycerol-3-phosphate 1-O-acyltransferase (rxn10204_c0), EC 2.3.1.15
   Glycerol-3-phosphate + strcoa -> CoA + 1-octadecanoyl-sn-glycerol 3-phosphate  (cytosol)
   Genes: plsY [BCER98_RS11465] and plsX [BCER98_RS12685]

Carbon fixation in photosynthetic organisms
1. Sedoheptulose 1,7-bisphosphate D-glyceraldehyde-3-phosphate-lyase (rxn01334_c0), EC 4.1.2.-, 4.1.2.13
   Sedoheptulose 1,7-bisphosphate <-> Glycerone-phosphate + D-Erythrose4-phosphate  (cytosol)
   Genes: BCER98_RS19435
2. D-Fructose 6-phosphate:D-glyceraldehyde-3-phosphate glycolaldehyde transferase (rxn00785_c0), EC 2.2.1.1
   D-fructose-6-phosphate + Glyceraldehyde3-phosphate <-> D-Xylulose5-phosphate + D-Erythrose4-phosphate  (cytosol)
   Genes: tkt [BCER98_RS11890]

Peptidoglycan Metabolism
1. Undecaprenyl-diphospho-N-acetylmuramoyl-(N-acetylglucosamine)- (rxn03406_c0), EC 6.3.1.2
   ATP + NH3 + Undecaprenyl-diphospho-N-acetylmuramoyl-(N-acetylglucosamine)-L-alanyl-D-glutamyl-L-lysyl-D-alanyl-D-alanine -> ADP + Phosphate + H+ + Undecaprenyl-diphospho-N-acetylmuramoyl-(N-acetylglucosamine)-L-alanyl-D-glutaminyl-L-lysyl-D-alanyl-D-alanine  (cytosol)
   Genes: glnA [BCER98_RS12085]

Aminobenzoate degradation
1. Acylamide aminohydrolase (rxn03869_c0), EC 3.5.1.4
   H2O + Benzamide -> NH3 + Benzoate  (cytosol)
   Genes: BCER98_RS13820
2. 4-Nitrophenyl phosphate phosphohydrolase (rxn02166_c0), EC 3.1.3.1, 3.1.3.2, 3.1.3.41
   H2O + 4-Nitrophenyl phosphate -> Phosphate + PNP  (cytosol)
   Genes: BCER98_RS03245 and BCER98_RS15475

Pentose and glucuronate interconversions
1. UTP:alpha-D-glucose-1-phosphate uridylyltransferase (rxn00213_c0), EC 2.7.7.9
   UTP + Glucose-1-phosphate <-> PPi + UDP-glucose  (cytosol)
   Genes: galU [BCER98_RS17855] and BCER98_RS10605
2. L-Arabitol:NADP+ 1-oxidoreductase (rxn01291_c0), EC 1.1.1.21
   NADP + L-Lyxitol <-> NADPH + H+ + L-Arabinose  (cytosol)
   Genes: BCER98_RS01155 and BCER98_RS14145

Transport, periplasmatic
1. Uridine permease (rxn05199_c0)
   H+ [extracellular space] + Uridine [extracellular space] <-> H+ [cytosol] + Uridine [cytosol]
   Genes: BCER98_RS18395 and BCER98_RS17940
2. cellobiose transport via PEP:Pyr PTS (rxn05518_c0)
   Phosphoenolpyruvate [cytosol] + CELB [extracellular space] <-> Pyruvate [cytosol] + cellobiose 6-phoshate [cytosol]
   Genes: (celB [BCER98_RS18945] and BCER98_RS18955 and BCER98_RS18940) or BCER98_RS18950

Lipopolysaccharide biosynthesis
1. D-glycero-beta-D-manno-heptose 1,7-bisphosphate 7-phosphohydrolase (rxn03919_c0), EC 3.1.3.82
   H2O + D-Glycero-D-manno-heptose1-7-bisphosphate -> Phosphate + D-Glycero-D-manno-heptose1-phosphate  (cytosol)
   Genes: BCER98_RS08505

Lipoic acid metabolism
1. ATP:lipoate adenylyltransferase (rxn07584_c0), EC 2.7.7.63
   ATP + Lipoate <-> PPi + Lipoyl-AMP  (cytosol)
   Genes: BCER98_RS04645

superoxide radicals degradation
1. Superoxide:superoxide oxidoreductase (rxn00206_c0), EC 1.15.1.1
   2 H+ + 2 O2- -> O2 + H2O2  (cytosol)
   Genes: (sodA [BCER98_RS19940] and sodA [BCER98_RS15145]) or BCER98_RS06395 or BCER98_RS17805

superpathway of chorismate metabolism
1. GTP 7,8-8,9-dihydrolase (rxn00299_c0), EC 3.5.4.16
   H2O + GTP -> Formate + H+ + 7,8-Dihydroneopterin 3'-triphosphate  (cytosol)
   Genes: folE [BCER98_RS06595]
2. 1,4-dihydroxy-2-naphthoate octaprenyltransferase (rxn08333_c0), EC 2.5.1.74
   1-4-Dihydroxy-2-naphthoate + Farnesylfarnesylgeraniol -> CO2 + PPi + 2-Demethylmenaquinol 8  (cytosol)

TCA cycle VII (acetate-producers)
1. FAD-dependent malate dehydrogenase (rxn08900_c0), EC 1.1.5.4, 1.1.99.16
   L-Malate + Ubiquinone-8 -> Oxaloacetate + Ubiquinol-8  (cytosol)
   Genes: BCER98_RS10895

Oxidoreduction of electron transfer metabolites
1. NADH dehydrogenase (ubiquinone-8 & 3.5 protons) (rxn10122_c0), EC 1.6.5.3
   NADH [cytosol] + 4.5 H+ [cytosol] + Ubiquinone-8 [cytosol] <-> NAD [cytosol] + 3.5 H+ [extracellular space] + Ubiquinol-8 [cytosol]
   Genes: namA [BCER98_RS08005] or (BCER98_RS19240 and nuoK [BCER98_RS19220] and nuoL [BCER98_RS19215] and nuoN [BCER98_RS19205] and BCER98_RS19255 and BCER98_RS19225 and BCER98_RS19245 and nuoB [BCER98_RS19250] and BCER98_RS19210 and nuoI [BCER98_RS19230] and nuoH [BCER98_RS19235])

rubber biosynthesis
1. Farnesyl diphosphate:Isopentenyl diphosphate farnesyl cistransferase (rxn03843_c0), EC 2.5.1.-
   Isopentenyldiphosphate + Farnesyldiphosphate -> PPi + H+ + trans,trans,cis-Geranylgeranyl diphosphate  (cytosol)
   Genes: BCER98_RS12535

Alanine and Aspartate Metabolism
1. D-Amino acid dehydrogenase (rxn08291_c0), EC 1.4.99.1
   H2O + FAD + H+ + D-Alanine <-> NH3 + Pyruvate + FADH2  (cytosol)
   Genes: BCER98_RS09540

Glutathione metabolism
1. L-cysteinylglycine dipeptidase (rxn00650_c0), EC 3.4.11.1, 3.4.11.2, 3.4.11.23
   H2O + Cys-Gly <-> Glycine + L-Cysteine  (cytosol)
   Genes: (map [BCER98_RS19525] and map [BCER98_RS00770]) or BCER98_RS17870 or pepQ [BCER98_RS14610] or BCER98_RS09315
2. glutathione gamma-glutamylaminopeptidase (rxn00350_c0), EC 2.3.2.2, 3.4.19.13
   L-Glutamate + Cys-Gly -> H2O + GSH  (cytosol)

molybdenum cofactor biosynthesis
1. ATP phosphohydrolase (molybdate-importing) (rxn05619_c0), EC 3.6.3.29, 3.A.1.8.-
   H2O [cytosol] + ATP [cytosol] + Molybdate [extracellular space] -> ADP [cytosol] + Phosphate [cytosol] + H+ [cytosol] + Molybdate [cytosol]
   Genes: BCER98_RS01180

heterolactic fermentation
1. rxn11040 (rxn11040_c0), EC 1.1.1.343, 1.1.1.44
   NAD + 6-Phospho-D-gluconate <-> NADH + CO2 + D-Ribulose5-phosphate  (cytosol)
   Genes: gnd [BCER98_RS08660]

ATP biosynthesis
1. F(1)-ATPase (rxn10042_c0), EC 3.6.3.14, 7.1.2.2
   ADP [cytosol] + Phosphate [cytosol] + 4 H+ [extracellular space] <-> H2O [cytosol] + ATP [cytosol] + 3 H+ [cytosol]
   Genes: BCER98_RS19280 and BCER98_RS19320 and atpD [BCER98_RS19285] and BCER98_RS10905 and BCER98_RS19300 and atpG [BCER98_RS19290] and atpA [BCER98_RS19295] and BCER98_RS17305

Carbohydrates and related molecules
1. 6-phospho-beta-glucosidase (rxn09992_c0)
   H2O + Salicin-6P -> D-glucose-6-phosphate + Saligenin  (cytosol)
   Genes: celF [BCER98_RS18935] and BCER98_RS04390
2. (R,R)-tartrate carboxy-lyase (D-glycerate-forming) (rxn01285_c0), EC 4.1.1.73
   H+ + Tartrate -> CO2 + Glycerate  (cytosol)
   Genes: BCER98_RS04300

adenosylcobalamin biosynthesis II (aerobic)
1. S-adenosyl-L-methionine:uroporphyrinogen-III C-methyltransferase (rxn05005_c0), EC 2.1.1.107
   S-Adenosyl-L-methionine + UroporphyrinogenIII <-> S-Adenosyl-homocysteine + H+ + Precorrin 1  (cytosol)
   Genes: BCER98_RS01205 and cobA [BCER98_RS06185]
2. S-adenosyl-L-methionine:precorrin-1 C-methyltransferase (rxn05006_c0), EC 2.1.1.107
   S-Adenosyl-L-methionine + Precorrin 1 <-> S-Adenosyl-homocysteine + Precorrin 2  (cytosol)
   Genes: BCER98_RS01205 and cobA [BCER98_RS06185]

aerobic respiration I (cytochrome c)
1. dihydronicotinamide adenine dinucleotide-coenzyme Q reductase (rxn08975_c0), EC 1.6.5.2, 1.6.5.3, 1.6.5.9
   NADH + H+ + Ubiquinone-8 -> NAD + Ubiquinol-8  (cytosol)
   Genes: (BCER98_RS17900 and BCER98_RS05225 and BCER98_RS17950 and BCER98_RS18420) or BCER98_RS05980
2. fumarate reductase complex (i.e. FRD, involved in anaerobic respiration, repressed in aerobic respiration) (rxn09272_c0), EC 1.3.5.1, 1.3.99.1
   Succinate + Ubiquinone-8 <-> Fumarate + Ubiquinol-8  (cytosol)
   Genes: sdhA [BCER98_RS16230] or BCER98_RS16235 or (sdhA [BCER98_RS16230] and sdhB [BCER98_RS16225])

ophiobolin F biosynthesis
1. geranylgeranyl-diphosphate:isopentenyl-diphosphate transtransferase (rxn05287_c0), EC 2.5.1.81
   Isopentenyldiphosphate + Geranylgeranyl diphosphate -> PPi + H+ + pendp  (cytosol)
   Genes: hepT [BCER98_RS06610] or BCER98_RS06600

Synthesis and degradation of ketone bodies
1. (R)-3-Hydroxybutanoate:NAD+ oxidoreductase (rxn00992_c0), EC 1.1.1.30
   NAD + (R)-3-Hydroxybutanoate <-> NADH + H+ + Acetoacetate  (cytosol)
   Genes: BCER98_RS13800
2. (S)-3-hydroxy-3-methylglutaryl-CoA acetoacetate-lyase (acetyl-CoA-forming) (rxn00991_c0), EC 4.1.3.4
   HMG-CoA <-> Acetyl-CoA + Acetoacetate  (cytosol)
   Genes: BCER98_RS09340

enterobacterial common antigen biosynthesis
1. UDP-N-acetyl-D-glucosamine:undecaprenyl-phosphate N-acetyl-D-glucosamine phosphotransferase (rxn08040_c0), EC 2.7.8.33
   UDP-N-acetylglucosamine + Undecaprenylphosphate <-> UMP + Undecaprenyl diphospho N-acetyl-glucosamine  (cytosol)
   Genes: BCER98_RS18910

Quinone Biosynthesis
1. PPTT (rxn03892_c0), EC 2.5.1.-, 2.5.1.33
   Isopentenyldiphosphate + pendp -> PPi + H+ + all-trans-Hexaprenyl diphosphate  (cytosol)
   Genes: hepT [BCER98_RS06610] or BCER98_RS06600

long-chain fatty acid activation
1. acyl-coenzyme A ligase (rxn09449_c0), EC 6.2.1.3
   ATP + CoA + ocdca -> PPi + AMP + H+ + strcoa  (cytosol)
   Genes: BCER98_RS04655 and BCER98_RS04010 and BCER98_RS16280
2. acyl-coenzyme A ligase (rxn05736_c0), EC 6.2.1.3
   ATP + CoA + Myristic acid -> PPi + AMP + H+ + Myristoyl-CoA  (cytosol)
   Genes: BCER98_RS04655 and BCER98_RS04010 and BCER98_RS16280

Methionine and cysteine metabolism
1. O-Succinyl-L-homoserine succinate-lyase (adding cysteine) (rxn01816_c0), EC 2.5.1.48
   Succinate + H+ + Cystathionine <-> L-Cysteine + O-Succinyl-L-homoserine  (cytosol)
   Genes: BCER98_RS15055

Valine, leucine, and isoleucine metabolism
1. 3-Hydroxy-2-methylpropanoate:NAD+ oxidoreductase (rxn01480_c0), EC 1.1.1.31
   NAD + 3-Hydroxyisobutyrate <-> NADH + H+ + 3-Oxo-2-methylpropanoate  (cytosol)
   Genes: BCER98_RS08960 or (BCER98_RS04325 and BCER98_RS18195 and BCER98_RS04320)

Central Metabolism
1. 2-oxoglutarate synthase (rev) (rxn05939_c0), EC 1.2.7.3
   CO2 + H+ + Succinyl-CoA + Reducedferredoxin <-> CoA + 2-Oxoglutarate + Oxidizedferredoxin  (cytosol)
   Genes: BCER98_RS12290 or BCER98_RS12285

Carbon fixation pathways in prokaryotes
1. Succinate:(acceptor) oxidoreductase (rxn00288_c0), EC 1.3.99.1
   Fumarate + FADH2 -> FAD + Succinate + H+  (cytosol)
   Genes: BCER98_RS16235 and sdhA [BCER98_RS16230] and sdhB [BCER98_RS16225]

superpathway of cytosolic glycolysis (plants), pyruvate dehydrogenase and TCA cycle
1. 2-Oxoglutarate dehydrogenase complex (rxn08094_c0), EC 1.2.1.M9, 1.2.4.2, 1.8.1.4
   NAD + CoA + 2-Oxoglutarate <-> NADH + CO2 + Succinyl-CoA  (cytosol)
   Genes: BCER98_RS05255 or odhB [BCER98_RS05250]

Lipopolysaccharide Biosynthesis / Recycling
1. heptosyltransferase IV (LPS core synthesis) (rxn08713_c0)
   ADP-L-glycero-D-manno-heptose + glucosyl-glucosyl-galactosyl-glucosyl-inner core oligosaccharide lipid A <-> ADP + core oligosaccharide lipid A  (cytosol)
   Genes: BCER98_RS10640 and BCER98_RS10620

Channel-type facilitator
1. potassium transport out via proton antiport (rxn05596_c0), EC 2.A.37.-.-
   H+ [extracellular space] + K+ [cytosol] <-> H+ [cytosol] + K+ [extracellular space]
   Genes: BCER98_RS05675 or BCER98_RS05635 or BCER98_RS13560

Styrene degradation
1. AMID5 (rxn03839_c0), EC 3.5.1.4
   H2O + Acrylamide -> NH3 + Acrylate  (cytosol)
   Genes: BCER98_RS13820

Nucleotide Metabolism
1. adenylate kinase (Inorganic triphosphate) (rxn10052_c0)
   AMP + Triphosphate <-> ADP + PPi  (cytosol)
   Genes: BCER98_RS00765

arsenic detoxification (mammals)
1. arsenite transporter via uniport (rxn05507_c0)
   Arsenite [cytosol] <-> Arsenite [extracellular space]
   Genes: BCER98_RS11190 and BCER98_RS17820

superpathway of histidine, purine, and pyrimidine biosynthesis
1. (S)-dihydroorotate:quinone oxidoreductase (rxn08335_c0), EC 1.3.3.1, 1.3.5.2
   S-Dihydroorotate + Ubiquinone-8 -> Orotate + Ubiquinol-8  (cytosol)
   Genes: pyrK [BCER98_RS12825] and pyrD [BCER98_RS12820]

Transport, Outer Membrane Porin
1. Potassium uptake (rxn05206_c0), EC 1.A.1.-.-
   K+ [extracellular space] <-> K+ [cytosol]
   Genes: BCER98_RS20225

sedoheptulose bisphosphate bypass
1. ATP:Sedoheptulose 7-phosphate 1-phosphotransferase (rxn01343_c0), EC 2.7.1.11
   ATP + Sedoheptulose7-phosphate <-> ADP + H+ + Sedoheptulose 1,7-bisphosphate  (cytosol)
   Genes: pfkA [BCER98_RS16550]

Fatty acid activation
1. fatty-acid--CoA ligase (octadecenoate) (rxn09448_c0)
   ATP + CoA + octadecenoate -> PPi + AMP + Octadecenoyl-CoA  (cytosol)
   Genes: BCER98_RS04655 and BCER98_RS04010 and BCER98_RS16280

L-lysine biosynthesis I
1. L-Aspartate-4-semialdehyde hydro-lyase (adding pyruvate and cyclizing) (rxn01644_c0), EC 4.2.1.52
   Pyruvate + L-Aspartate4-semialdehyde -> 2 H2O + H+ + Dihydrodipicolinate  (cytosol)

Fatty acid synthesis
1. b-ketoacyl synthetase (n-C18:1) (rxn10030_c0)
   15 NADPH + Acetyl-CoA + 22 H+ + 8 Malonyl-CoA -> 7 H2O + 15 NADP + 9 CoA + 8 CO2 + octadecenoate  (cytosol)